Aminosugar metabolism in Escherichia coli 2780750
Subsystem of AGORA2 Escherichia coli 2780750, a genome-scale metabolic model of Escherichia coli 2780750, version 2.01. It holds 19 reactions and 30 genes.

- N,N-diacetylchitobiose + Water <-> 2 N-acetyl-D-glucosamine in the cytosol. Hexosaminidase (EC 3.2.1.52), encoded by WP_000529331.1.
- UDP-glucosamine <-> UDP-galactosamine in the cytosol. UDPglucosamine 4-epimerase, encoded by EC2780750_RS04370 or WP_001567696.1 or WP_001460641.1.
- ATP + D-Glucosamine -> ADP + D-Glucosamine 6-phosphate + proton in the cytosol. Hexokinase (D-Glucosamine:ATP) (EC 2.7.1.1, 2.7.1.8), encoded by EC2780750_RS12015 or WP_001368055.1.
- D-Glucosamine 6-phosphate + Water -> D-Fructose 6-phosphate + Ammonium in the cytosol. Glucosamine-6-Phosphate Deaminase (EC 3.5.99.6), encoded by EC2780750_RS03930 or WP_000766900.1 or WP_001237072.1.
- D-Fructose 6-phosphate + L-glutamine -> D-Glucosamine 6-phosphate + L-glutamate in the cytosol. Glutamine-Fructose-6-Phosphate Transaminase (EC 2.6.1.16), encoded by 1116015.3.4058.peg.
- N-acetyl-D-glucosamine 6-phosphate(2-) <-> N-Acetyl-D-glucosamine 1-phosphate in the cytosol. Phosphoacetylglucosamine Mutase (EC 5.4.2.3), encoded by EC2780750_RS00430 or WP_001388848.1 or WP_000090596.1.
- N-Acetyl-D-glucosamine 1-phosphate + proton + UTP -> Diphosphate + UDP-N-acetyl-alpha-D-glucosamine(2-) in the cytosol. UDP-N-Acetylglucosamine Diphosphorylase (EC 2.7.7.23), encoded by 1116015.3.4059_5_4.peg.
- UDP-N-acetyl-alpha-D-glucosamine(2-) <-> UDP-N-acetyl-D-mannosamine in the cytosol. UDP-N-acetylglucosamine 2-epimerase (EC 5.1.3.14), encoded by EC2780750_RS20780 or WP_000866673.1.
- Water + 2 Nicotinamide adenine dinucleotide + UDP-N-acetyl-D-mannosamine -> 3 proton + 2 Nicotinamide adenine dinucleotide - reduced + UDP-N-acetyl-D-mannosaminouronate in the cytosol. UDP-N-acetyl-D-mannosamine oxidoreductase (EC 1.1.1.336), encoded by EC2780750_RS20785 or WP_000006625.1.
- Water + UDP-N-acetyl-alpha-D-glucosamine(2-) <-> N-acetyl-D-mannosamine + proton + UDP in the cytosol. UDP-N-acetyl-D-glucosamine 2-epimerase (Hydrolysis) (EC 3.2.1.183, 5.1.3.14, 5.1.3.7), encoded by WP_000866673.1 or EC2780750_RS20780.
- N-acetyl-D-mannosamine + Water + Phosphoenolpyruvate -> N-acetylneuraminate + hydrogenphosphate in the cytosol. N-acetylneuraminate synthase (EC 2.5.1.56, 4.1.3.19), encoded by WP_001394760.1.
- N-acetylneuraminate -> N-acetyl-D-mannosamine + Pyruvate in the cytosol. N-Acetylneuraminate lyase (EC 4.1.3.3), encoded by (WP_000224721.1 or EC2780750_RS17830) or (WP_000224721.1 or EC2780750_RS17830).
- N-acetyl-D-mannosamine + ATP -> N-acetyl-D-mannosamine 6-phosphate(2-) + ADP + proton in the cytosol. N-Acetyl-D-Mannosamine Kinase (EC 2.7.1.60), encoded by EC2780750_RS17815.
- N-acetyl-D-mannosamine 6-phosphate(2-) + Water + Phosphoenolpyruvate -> N-Acetylneuraminate 9-phosphate + hydrogenphosphate in the cytosol. N-Acetylneuraminate 9-Phosphate Pyruvate-Lyase (Pyruvate-Phosphorylating) (EC 2.5.1.57), encoded by WP_001394760.1.
- N-acetyl-D-mannosamine 6-phosphate(2-) <-> N-acetyl-D-glucosamine 6-phosphate(2-) in the cytosol. N-acetylmannosamine 6-phosphate epimerase (EC 5.1.3.9), encoded by EC2780750_RS17820.
- N-acetyl-D-glucosamine 6-phosphate(2-) + Water -> Acetate + D-Glucosamine 6-phosphate in the cytosol. N-Acetylglucosamine-6-Phosphate Deacetylase (EC 3.5.1.25), encoded by WP_000271153.1 or WP_001324786.1 or EC2780750_RS03925.
- UDP-N-acetyl-alpha-D-glucosamine(2-) <-> UDP-N-acetyl-D-galactosamine(2-) in the cytosol. UDP-N-Acetylglucosamine 4-Epimerase (EC 5.1.3.7), encoded by EC2780750_RS04370 or (EC2780750_RS04370 or WP_001567696.1 or WP_001460641.1).
- (R)-3-Hydroxytetradecanoyl-[acyl-carrier protein] + UDP-N-acetyl-alpha-D-glucosamine(2-) <-> acyl carrier protein + UDP-3-O-(3-hydroxytetradecanoyl)-N-acetylglucosamine in the cytosol. UDP-N-acetylglucosamine acyltransferase (EC 2.3.1.129), encoded by WP_000565966.1 or EC2780750_RS01440.
- Phosphoenolpyruvate + UDP-N-acetyl-alpha-D-glucosamine(2-) <-> hydrogenphosphate + UDP-N-acetyl-3-O-(1-carboxyvinyl)-D-glucosamine in the cytosol. UDP-N-acetylglucosamine 1-carboxyvinyltransferase (EC 2.5.1.7), encoded by WP_000357259.1 or EC2780750_RS17675.

Genes: EC2780750_RS00430, WP_001388848.1, WP_000090596.1, WP_001394760.1, WP_000224721.1, EC2780750_RS17830, WP_000271153.1, WP_001324786.1, EC2780750_RS03925, WP_000529331.1, EC2780750_RS17820, EC2780750_RS17815, EC2780750_RS04370, WP_001567696.1, WP_001460641.1, EC2780750_RS03930, WP_000766900.1, WP_001237072.1, 1116015.3.4058.peg, EC2780750_RS12015, WP_001368055.1, EC2780750_RS20785, WP_000006625.1, EC2780750_RS20780, WP_000866673.1, WP_000565966.1, EC2780750_RS01440, WP_000357259.1, EC2780750_RS17675, 1116015.3.4059_5_4.peg